One subsystem of S71_minglc_871_04-11-2021 (andreas-wagner-uzh/community-assembly-2022), a genome-scale metabolic model of an organism or community that the file does not name: 4 reactions.
The model file names no subsystems; reactions are grouped by the subsystem or pathway that their identifiers have in BiGG, VMH, KEGG or MetaCyc, so a group may be only a fragment of its pathway.

1. (R)-Malate hydro-lyase
   mal-D <-> H2O + Maleate  (cytosol)

2. rxn02768
   H2O + Glutaconyl-1-CoA <-> 2-Hydroxyglutaryl-CoA  (cytosol)

3. Acetoacetyl-CoA hydrolase
   H2O + aacoa -> CoA + acac  (cytosol)

4. Acetoacetate:CoA ligase (AMP-forming)
   ATP + CoA + acac -> PPi + AMP + aacoa  (cytosol)

Subsystem: Butanoate metabolism